Beta-alanine metabolism in Acinetobacter baumannii NIPH 329
Subsystem of AGORA2 Acinetobacter baumannii NIPH 329, a genome-scale metabolic model of Acinetobacter baumannii NIPH 329, version 2.01. It holds 5 reactions and 10 genes.

- 4-Aminobutanal + H2O + NAD+ → 4-Aminobutanoate + 2 H+ + NADH in the cytosol. Aminobutyraldehyde Dehydrogenase (EC 1.2.1.-, 1.2.1.19, 1.2.1.3), encoded by (F919_RS17530 or F919_RS19845 or F919_RS15240 or F919_RS16540 or F919_RS09065 or F919_RS12685 or F919_RS10785) or F919_RS16570.
- 4-Aminobutanal + H2O + NADP+ ⇌ 4-Aminobutanoate + 2 H+ + NADPH in the cytosol. 4-Aminobutyraldehyde:nad[c]+ oxidoreductase (EC 1.2.1.3), encoded by F919_RS19845 or F919_RS17530 or F919_RS16540 or F919_RS15240 or F919_RS09065 or F919_RS10785 or F919_RS12685.
- L-aspartate + H+ → beta-alanine + CO2 in the cytosol. Aspartate 1-Decarboxylase (EC 4.1.1.11, 4.1.1.15), encoded by 1217632.3.2803.peg.
- beta-alanine + Pyruvate ⇌ L-alanine + 3-oxopropanoate in the cytosol. B-alanine-pyruvate aminotransferase (EC 2.6.1.18), encoded by F919_RS10055.
- beta-Aminopropion aldehyde + H2O + NAD+ → beta-alanine + 2 H+ + NADH in the cytosol. Beta-Aminopropion Aldehyde:NAD+ Oxidoreductase, encoded by F919_RS10785 or F919_RS12685 or F919_RS09065 or F919_RS16540 or F919_RS15240 or F919_RS19845 or F919_RS17530.